blankName (saracardoso/Metabolic_Models): Transport reactions (part 8 of 20)
Organism: Homo sapiens
4034 reactions and 586 genes.

reaction | equation | compartment | EC | gene rule | PMID
MAR06248 | estrone 3-sulfate [extracellular] => estrone 3-sulfate [cytosol] | several | - | SLCO2B1 | 12883891, 12856180, 11023036, 1554704, 18021224, 4553030, 793184, 8725559, 8781017, 12739169
MAR07946 | estrone 3-sulfate [extracellular] + 2 Na+ [extracellular] => estrone 3-sulfate [cytosol] + 2 Na+ [cytosol] | several | - | SLC10A1 or SLC10A2 | - Closed in the default model.
Estrone-Sulphate Transport by ABCa8 | ATP [cytosol] + estrone 3-sulfate [extracellular] + H2O [cytosol] => ADP [cytosol] + estrone 3-sulfate [cytosol] + H+ [cytosol] + Pi [cytosol] | several | - | ABCA8 | - Closed in the default model.
MAR06133 | dehydroepiandrosterone sulfate [extracellular] + glutathionyl-leukotriene C4 [cytosol] + HCO3- [cytosol] => dehydroepiandrosterone sulfate [cytosol] + glutathionyl-leukotriene C4 [extracellular] + HCO3- [extracellular] | several | - | SLCO1B1 | 14579113, 11076396 Closed in the default model.
MAR07951 | dehydroepiandrosterone sulfate [cytosol] <=> dehydroepiandrosterone sulfate [endoplasmic reticulum] | several | - | - | -
Dhea Transport by ABCa11 | ATP [cytosol] + dehydroepiandrosterone sulfate [cytosol] + H2O [cytosol] => ADP [cytosol] + dehydroepiandrosterone sulfate [extracellular] + H+ [cytosol] + Pi [cytosol] | several | - | ABCC11 | - Closed in the default model.
MAR06134 | dehydroepiandrosterone sulfate [extracellular] + HCO3- [cytosol] + S-glutathionyl-2-4-dinitrobenzene [cytosol] => dehydroepiandrosterone sulfate [cytosol] + HCO3- [extracellular] + S-glutathionyl-2-4-dinitrobenzene [extracellular] | several | - | SLCO1B1 | 14579113, 11076396 Closed in the default model.
MAR06135 | dehydroepiandrosterone sulfate [extracellular] + HCO3- [cytosol] + S-glutathionyl-ethacrynic acid [cytosol] => dehydroepiandrosterone sulfate [cytosol] + HCO3- [extracellular] + S-glutathionyl-ethacrynic acid [extracellular] | several | - | SLCO1B1 | 14579113, 11076396 Closed in the default model.
MAR06249 | dehydroepiandrosterone sulfate [extracellular] => dehydroepiandrosterone sulfate [cytosol] | several | - | ABCC11 or SLCO2B1 | 12883891, 12856180, 11023036, 1554704, 18021224, 4553030, 793184, 8725559, 8781017, 12739169 Closed in the default model.
MAR08847 | dehydroepiandrosterone sulfate [extracellular] + HCO3- [cytosol] => dehydroepiandrosterone sulfate [cytosol] + HCO3- [extracellular] | several | - | SLCO1A2 or SLCO1B3 or SLCO1B1 or SLCO2B1 | -
MAR06139 | glutathionyl-leukotriene C4 [cytosol] + HCO3- [cytosol] + LTD4 [extracellular] => glutathionyl-leukotriene C4 [extracellular] + HCO3- [extracellular] + LTD4 [cytosol] | several | - | SLCO1B1 | 14579113, 11076396 Closed in the default model.
MAR06251 | LTD4 [cytosol] <=> LTD4 [extracellular] | several | - | - | 12883891, 12856180, 11023036, 1554704, 18021224, 4553030, 793184, 8725559, 8781017, 12739169
MAR06140 | HCO3- [cytosol] + LTD4 [extracellular] + S-glutathionyl-2-4-dinitrobenzene [cytosol] => HCO3- [extracellular] + LTD4 [cytosol] + S-glutathionyl-2-4-dinitrobenzene [extracellular] | several | - | SLCO1B1 | 14579113, 11076396 Closed in the default model.
MAR08553 | LTD4 [cytosol] => LTD4 [endoplasmic reticulum] | several | - | - | - Closed in the default model.
MAR06141 | HCO3- [cytosol] + LTD4 [extracellular] + S-glutathionyl-ethacrynic acid [cytosol] => HCO3- [extracellular] + LTD4 [cytosol] + S-glutathionyl-ethacrynic acid [extracellular] | several | - | SLCO1B1 | 14579113, 11076396 Closed in the default model.
MAR06219 | GSH [cytosol] + HCO3- [cytosol] + LTD4 [extracellular] => GSH [extracellular] + HCO3- [extracellular] + LTD4 [cytosol] | several | - | SLCO2A1 | 11076394, 11076396, 14579113 Closed in the default model.
MAR06148 | glutathionyl-leukotriene C4 [cytosol] + HCO3- [cytosol] + leukotriene A4 [extracellular] => glutathionyl-leukotriene C4 [extracellular] + HCO3- [extracellular] + leukotriene A4 [cytosol] | several | - | SLCO1B1 | 14579113, 11076396 Closed in the default model.
MAR06254 | leukotriene A4 [cytosol] => leukotriene A4 [extracellular] | several | - | SLC22A10 | 12883891, 12856180, 11023036, 1554704, 18021224, 4553030, 793184, 8725559, 8781017, 12739169 Closed in the default model.
MAR06149 | HCO3- [cytosol] + leukotriene A4 [extracellular] + S-glutathionyl-2-4-dinitrobenzene [cytosol] => HCO3- [extracellular] + leukotriene A4 [cytosol] + S-glutathionyl-2-4-dinitrobenzene [extracellular] | several | - | SLCO1B1 | 14579113, 11076396 Closed in the default model.
MAR01094 | leukotriene A4 [cytosol] => leukotriene A4 [nucleus] | several | - | - | - Closed in the default model.
MAR08914 | leukotriene A4 [cytosol] => leukotriene A4 [endoplasmic reticulum] | several | - | - | - Closed in the default model.
MAR06150 | HCO3- [cytosol] + leukotriene A4 [extracellular] + S-glutathionyl-ethacrynic acid [cytosol] => HCO3- [extracellular] + leukotriene A4 [cytosol] + S-glutathionyl-ethacrynic acid [extracellular] | several | - | SLCO1B1 | 14579113, 11076396 Closed in the default model.
MAR06221 | GSH [cytosol] + HCO3- [cytosol] + leukotriene A4 [extracellular] => GSH [extracellular] + HCO3- [extracellular] + leukotriene A4 [cytosol] | several | - | SLCO2A1 | 11076394, 11076396, 14579113 Closed in the default model.
MAR06151 | glutathionyl-leukotriene C4 [cytosol] + HCO3- [cytosol] + leukotriene B4 [extracellular] => glutathionyl-leukotriene C4 [extracellular] + HCO3- [extracellular] + leukotriene B4 [cytosol] | several | - | SLCO1B1 | 14579113, 11076396 Closed in the default model.
MAR06255 | leukotriene B4 [cytosol] <=> leukotriene B4 [extracellular] | several | - | SLC22A10 | 12883891, 12856180, 11023036, 1554704, 18021224, 4553030, 793184, 8725559, 8781017, 12739169
MAR06152 | HCO3- [cytosol] + leukotriene B4 [extracellular] + S-glutathionyl-2-4-dinitrobenzene [cytosol] => HCO3- [extracellular] + leukotriene B4 [cytosol] + S-glutathionyl-2-4-dinitrobenzene [extracellular] | several | - | SLCO1B1 | 14579113, 11076396 Closed in the default model.
MAR01104 | leukotriene B4 [cytosol] <=> leukotriene B4 [peroxisome] | several | - | - | -
MAR08915 | leukotriene B4 [cytosol] <=> leukotriene B4 [endoplasmic reticulum] | several | - | - | -
MAR06153 | HCO3- [cytosol] + leukotriene B4 [extracellular] + S-glutathionyl-ethacrynic acid [cytosol] => HCO3- [extracellular] + leukotriene B4 [cytosol] + S-glutathionyl-ethacrynic acid [extracellular] | several | - | SLCO1B1 | 14579113, 11076396 Closed in the default model.
MAR06222 | GSH [cytosol] + HCO3- [cytosol] + leukotriene B4 [extracellular] => GSH [extracellular] + HCO3- [extracellular] + leukotriene B4 [cytosol] | several | - | SLCO2A1 | 11076394, 11076396, 14579113 Closed in the default model.
MAR06154 | glutathionyl-leukotriene C4 [cytosol] + HCO3- [cytosol] + leukotriene E4 [extracellular] => glutathionyl-leukotriene C4 [extracellular] + HCO3- [extracellular] + leukotriene E4 [cytosol] | several | - | SLCO1B1 | 14579113, 11076396 Closed in the default model.
MAR01086 | leukotriene E4 [cytosol] => leukotriene E4 [extracellular] | several | - | SLC22A10 | 12883891, 12856180, 11023036, 1554704, 18021224, 4553030, 793184, 8725559, 8781017, 12739169 Closed in the default model.
MAR06155 | HCO3- [cytosol] + leukotriene E4 [extracellular] + S-glutathionyl-2-4-dinitrobenzene [cytosol] => HCO3- [extracellular] + leukotriene E4 [cytosol] + S-glutathionyl-2-4-dinitrobenzene [extracellular] | several | - | SLCO1B1 | 14579113, 11076396 Closed in the default model.
MAR01286 | leukotriene E4 [cytosol] => leukotriene E4 [peroxisome] | several | - | - | -
MAR01089 | leukotriene E4 [cytosol] <=> leukotriene E4 [nucleus] | several | - | - | -
MAR06156 | HCO3- [cytosol] + leukotriene E4 [extracellular] + S-glutathionyl-ethacrynic acid [cytosol] => HCO3- [extracellular] + leukotriene E4 [cytosol] + S-glutathionyl-ethacrynic acid [extracellular] | several | - | SLCO1B1 | 14579113, 11076396 Closed in the default model.
MAR06157 | glutathionyl-leukotriene C4 [cytosol] + HCO3- [cytosol] + leukotriene F4 [extracellular] => glutathionyl-leukotriene C4 [extracellular] + HCO3- [extracellular] + leukotriene F4 [cytosol] | several | - | SLCO1B1 | 14579113, 11076396 Closed in the default model.
MAR06256 | leukotriene F4 [cytosol] <=> leukotriene F4 [extracellular] | several | - | SLC22A10 | 12883891, 12856180, 11023036, 1554704, 18021224, 4553030, 793184, 8725559, 8781017, 12739169
MAR06158 | HCO3- [cytosol] + leukotriene F4 [extracellular] + S-glutathionyl-2-4-dinitrobenzene [cytosol] => HCO3- [extracellular] + leukotriene F4 [cytosol] + S-glutathionyl-2-4-dinitrobenzene [extracellular] | several | - | SLCO1B1 | 14579113, 11076396 Closed in the default model.
MAR06159 | HCO3- [cytosol] + leukotriene F4 [extracellular] + S-glutathionyl-ethacrynic acid [cytosol] => HCO3- [extracellular] + leukotriene F4 [cytosol] + S-glutathionyl-ethacrynic acid [extracellular] | several | - | SLCO1B1 | 14579113, 11076396 Closed in the default model.
MAR06223 | GSH [cytosol] + HCO3- [cytosol] + leukotriene F4 [extracellular] => GSH [extracellular] + HCO3- [extracellular] + leukotriene F4 [cytosol] | several | - | SLCO2A1 | 11076394, 11076396, 14579113 Closed in the default model.
MAR06163 | glutathionyl-leukotriene C4 [cytosol] + HCO3- [cytosol] + prostaglandin A1 [extracellular] => glutathionyl-leukotriene C4 [extracellular] + HCO3- [extracellular] + prostaglandin A1 [cytosol] | several | - | SLCO1B1 | 14579113, 11076396 Closed in the default model.
MAR06259 | prostaglandin A1 [cytosol] <=> prostaglandin A1 [extracellular] | several | - | SLC22A10 | 12883891, 12856180, 11023036, 1554704, 18021224, 4553030, 793184, 8725559, 8781017, 12739169
MAR06164 | HCO3- [cytosol] + prostaglandin A1 [extracellular] + S-glutathionyl-2-4-dinitrobenzene [cytosol] => HCO3- [extracellular] + prostaglandin A1 [cytosol] + S-glutathionyl-2-4-dinitrobenzene [extracellular] | several | - | SLCO1B1 | 14579113, 11076396 Closed in the default model.
MAR06165 | HCO3- [cytosol] + prostaglandin A1 [extracellular] + S-glutathionyl-ethacrynic acid [cytosol] => HCO3- [extracellular] + prostaglandin A1 [cytosol] + S-glutathionyl-ethacrynic acid [extracellular] | several | - | SLCO1B1 | 14579113, 11076396 Closed in the default model.
MAR06224 | GSH [cytosol] + HCO3- [cytosol] + prostaglandin A1 [extracellular] => GSH [extracellular] + HCO3- [extracellular] + prostaglandin A1 [cytosol] | several | - | SLCO2A1 | 11076394, 11076396, 14579113 Closed in the default model.
MAR06169 | glutathionyl-leukotriene C4 [cytosol] + HCO3- [cytosol] + prostaglandin B1 [extracellular] => glutathionyl-leukotriene C4 [extracellular] + HCO3- [extracellular] + prostaglandin B1 [cytosol] | several | - | SLCO1B1 | 14579113, 11076396 Closed in the default model.
MAR06261 | prostaglandin B1 [cytosol] => prostaglandin B1 [extracellular] | several | - | SLC22A10 | 12883891, 12856180, 11023036, 1554704, 18021224, 4553030, 793184, 8725559, 8781017, 12739169 Closed in the default model.
MAR06170 | HCO3- [cytosol] + prostaglandin B1 [extracellular] + S-glutathionyl-2-4-dinitrobenzene [cytosol] => HCO3- [extracellular] + prostaglandin B1 [cytosol] + S-glutathionyl-2-4-dinitrobenzene [extracellular] | several | - | SLCO1B1 | 14579113, 11076396 Closed in the default model.
MAR06171 | HCO3- [cytosol] + prostaglandin B1 [extracellular] + S-glutathionyl-ethacrynic acid [cytosol] => HCO3- [extracellular] + prostaglandin B1 [cytosol] + S-glutathionyl-ethacrynic acid [extracellular] | several | - | SLCO1B1 | 14579113, 11076396 Closed in the default model.
MAR06226 | GSH [cytosol] + HCO3- [cytosol] + prostaglandin B1 [extracellular] => GSH [extracellular] + HCO3- [extracellular] + prostaglandin B1 [cytosol] | several | - | SLCO2A1 | 11076394, 11076396, 14579113 Closed in the default model.
MAR06172 | glutathionyl-leukotriene C4 [cytosol] + HCO3- [cytosol] + prostaglandin B2 [extracellular] => glutathionyl-leukotriene C4 [extracellular] + HCO3- [extracellular] + prostaglandin B2 [cytosol] | several | - | SLCO1B1 | 14579113, 11076396 Closed in the default model.
MAR06262 | prostaglandin B2 [cytosol] <=> prostaglandin B2 [extracellular] | several | - | SLC22A10 | 12883891, 12856180, 11023036, 1554704, 18021224, 4553030, 793184, 8725559, 8781017, 12739169
MAR06173 | HCO3- [cytosol] + prostaglandin B2 [extracellular] + S-glutathionyl-2-4-dinitrobenzene [cytosol] => HCO3- [extracellular] + prostaglandin B2 [cytosol] + S-glutathionyl-2-4-dinitrobenzene [extracellular] | several | - | SLCO1B1 | 14579113, 11076396 Closed in the default model.
MAR06174 | HCO3- [cytosol] + prostaglandin B2 [extracellular] + S-glutathionyl-ethacrynic acid [cytosol] => HCO3- [extracellular] + prostaglandin B2 [cytosol] + S-glutathionyl-ethacrynic acid [extracellular] | several | - | SLCO1B1 | 14579113, 11076396 Closed in the default model.
MAR06227 | GSH [cytosol] + HCO3- [cytosol] + prostaglandin B2 [extracellular] => GSH [extracellular] + HCO3- [extracellular] + prostaglandin B2 [cytosol] | several | - | SLCO2A1 | 11076394, 11076396, 14579113 Closed in the default model.
MAR06175 | glutathionyl-leukotriene C4 [cytosol] + HCO3- [cytosol] + prostaglandin C1 [extracellular] => glutathionyl-leukotriene C4 [extracellular] + HCO3- [extracellular] + prostaglandin C1 [cytosol] | several | - | SLCO1B1 | 14579113, 11076396 Closed in the default model.
MAR06263 | prostaglandin C1 [cytosol] => prostaglandin C1 [extracellular] | several | - | SLC22A10 | 12883891, 12856180, 11023036, 1554704, 18021224, 4553030, 793184, 8725559, 8781017, 12739169 Closed in the default model.
MAR06176 | HCO3- [cytosol] + prostaglandin C1 [extracellular] + S-glutathionyl-2-4-dinitrobenzene [cytosol] => HCO3- [extracellular] + prostaglandin C1 [cytosol] + S-glutathionyl-2-4-dinitrobenzene [extracellular] | several | - | SLCO1B1 | 14579113, 11076396 Closed in the default model.
MAR06177 | HCO3- [cytosol] + prostaglandin C1 [extracellular] + S-glutathionyl-ethacrynic acid [cytosol] => HCO3- [extracellular] + prostaglandin C1 [cytosol] + S-glutathionyl-ethacrynic acid [extracellular] | several | - | SLCO1B1 | 14579113, 11076396 Closed in the default model.
MAR06228 | GSH [cytosol] + HCO3- [cytosol] + prostaglandin C1 [extracellular] => GSH [extracellular] + HCO3- [extracellular] + prostaglandin C1 [cytosol] | several | - | SLCO2A1 | 11076394, 11076396, 14579113 Closed in the default model.
MAR06178 | glutathionyl-leukotriene C4 [cytosol] + HCO3- [cytosol] + prostaglandin C2 [extracellular] => glutathionyl-leukotriene C4 [extracellular] + HCO3- [extracellular] + prostaglandin C2 [cytosol] | several | - | SLCO1B1 | 14579113, 11076396 Closed in the default model.
MAR06264 | prostaglandin C2 [cytosol] => prostaglandin C2 [extracellular] | several | - | SLC22A10 | 12883891, 12856180, 11023036, 1554704, 18021224, 4553030, 793184, 8725559, 8781017, 12739169 Closed in the default model.
MAR06179 | HCO3- [cytosol] + prostaglandin C2 [extracellular] + S-glutathionyl-2-4-dinitrobenzene [cytosol] => HCO3- [extracellular] + prostaglandin C2 [cytosol] + S-glutathionyl-2-4-dinitrobenzene [extracellular] | several | - | SLCO1B1 | 14579113, 11076396 Closed in the default model.
MAR06180 | HCO3- [cytosol] + prostaglandin C2 [extracellular] + S-glutathionyl-ethacrynic acid [cytosol] => HCO3- [extracellular] + prostaglandin C2 [cytosol] + S-glutathionyl-ethacrynic acid [extracellular] | several | - | SLCO1B1 | 14579113, 11076396 Closed in the default model.
MAR06229 | GSH [cytosol] + HCO3- [cytosol] + prostaglandin C2 [extracellular] => GSH [extracellular] + HCO3- [extracellular] + prostaglandin C2 [cytosol] | several | - | SLCO2A1 | 11076394, 11076396, 14579113 Closed in the default model.
MAR06181 | glutathionyl-leukotriene C4 [cytosol] + HCO3- [cytosol] + prostaglandin D1 [extracellular] => glutathionyl-leukotriene C4 [extracellular] + HCO3- [extracellular] + prostaglandin D1 [cytosol] | several | - | SLCO1B1 | 14579113, 11076396 Closed in the default model.
MAR06265 | prostaglandin D1 [cytosol] => prostaglandin D1 [extracellular] | several | - | SLC22A10 | 12883891, 12856180, 11023036, 1554704, 18021224, 4553030, 793184, 8725559, 8781017, 12739169 Closed in the default model.
MAR06182 | HCO3- [cytosol] + prostaglandin D1 [extracellular] + S-glutathionyl-2-4-dinitrobenzene [cytosol] => HCO3- [extracellular] + prostaglandin D1 [cytosol] + S-glutathionyl-2-4-dinitrobenzene [extracellular] | several | - | SLCO1B1 | 14579113, 11076396 Closed in the default model.
MAR06183 | HCO3- [cytosol] + prostaglandin D1 [extracellular] + S-glutathionyl-ethacrynic acid [cytosol] => HCO3- [extracellular] + prostaglandin D1 [cytosol] + S-glutathionyl-ethacrynic acid [extracellular] | several | - | SLCO1B1 | 14579113, 11076396 Closed in the default model.
MAR06230 | GSH [cytosol] + HCO3- [cytosol] + prostaglandin D1 [extracellular] => GSH [extracellular] + HCO3- [extracellular] + prostaglandin D1 [cytosol] | several | - | SLCO2A1 | 11076394, 11076396, 14579113 Closed in the default model.
MAR06184 | glutathionyl-leukotriene C4 [cytosol] + HCO3- [cytosol] + prostaglandin D2 [extracellular] => glutathionyl-leukotriene C4 [extracellular] + HCO3- [extracellular] + prostaglandin D2 [cytosol] | several | - | SLCO1B1 | 14579113, 11076396 Closed in the default model.
MAR06187 | glutathionyl-leukotriene C4 [cytosol] + HCO3- [cytosol] + prostaglandin D3 [extracellular] => glutathionyl-leukotriene C4 [extracellular] + HCO3- [extracellular] + prostaglandin D3 [cytosol] | several | - | SLCO1B1 | 14579113, 11076396 Closed in the default model.
MAR06267 | prostaglandin D3 [cytosol] => prostaglandin D3 [extracellular] | several | - | SLC22A10 | 12883891, 12856180, 11023036, 1554704, 18021224, 4553030, 793184, 8725559, 8781017, 12739169 Closed in the default model.
MAR06188 | HCO3- [cytosol] + prostaglandin D3 [extracellular] + S-glutathionyl-2-4-dinitrobenzene [cytosol] => HCO3- [extracellular] + prostaglandin D3 [cytosol] + S-glutathionyl-2-4-dinitrobenzene [extracellular] | several | - | SLCO1B1 | 14579113, 11076396 Closed in the default model.
MAR06189 | HCO3- [cytosol] + prostaglandin D3 [extracellular] + S-glutathionyl-ethacrynic acid [cytosol] => HCO3- [extracellular] + prostaglandin D3 [cytosol] + S-glutathionyl-ethacrynic acid [extracellular] | several | - | SLCO1B1 | 14579113, 11076396 Closed in the default model.
MAR06232 | GSH [cytosol] + HCO3- [cytosol] + prostaglandin D3 [extracellular] => GSH [extracellular] + HCO3- [extracellular] + prostaglandin D3 [cytosol] | several | - | SLCO2A1 | 11076394, 11076396, 14579113 Closed in the default model.
MAR06196 | glutathionyl-leukotriene C4 [cytosol] + HCO3- [cytosol] + prostaglandin F1alpha [extracellular] => glutathionyl-leukotriene C4 [extracellular] + HCO3- [extracellular] + prostaglandin F1alpha [cytosol] | several | - | SLCO1B1 | 14579113, 11076396 Closed in the default model.
MAR06270 | prostaglandin F1alpha [cytosol] <=> prostaglandin F1alpha [extracellular] | several | - | SLC22A10 | 12883891, 12856180, 11023036, 1554704, 18021224, 4553030, 793184, 8725559, 8781017, 12739169
MAR06197 | HCO3- [cytosol] + prostaglandin F1alpha [extracellular] + S-glutathionyl-2-4-dinitrobenzene [cytosol] => HCO3- [extracellular] + prostaglandin F1alpha [cytosol] + S-glutathionyl-2-4-dinitrobenzene [extracellular] | several | - | SLCO1B1 | 14579113, 11076396 Closed in the default model.
MAR06198 | HCO3- [cytosol] + prostaglandin F1alpha [extracellular] + S-glutathionyl-ethacrynic acid [cytosol] => HCO3- [extracellular] + prostaglandin F1alpha [cytosol] + S-glutathionyl-ethacrynic acid [extracellular] | several | - | SLCO1B1 | 14579113, 11076396 Closed in the default model.
MAR06235 | GSH [cytosol] + HCO3- [cytosol] + prostaglandin F1alpha [extracellular] => GSH [extracellular] + HCO3- [extracellular] + prostaglandin F1alpha [cytosol] | several | - | SLCO2A1 | 11076394, 11076396, 14579113 Closed in the default model.
MAR06199 | glutathionyl-leukotriene C4 [cytosol] + HCO3- [cytosol] + prostaglandin F2alpha [extracellular] => glutathionyl-leukotriene C4 [extracellular] + HCO3- [extracellular] + prostaglandin F2alpha [cytosol] | several | - | SLCO1B1 | 14579113, 11076396 Closed in the default model.
MAR06202 | glutathionyl-leukotriene C4 [cytosol] + HCO3- [cytosol] + prostaglandin F2beta [extracellular] => glutathionyl-leukotriene C4 [extracellular] + HCO3- [extracellular] + prostaglandin F2beta [cytosol] | several | - | SLCO1B1 | 14579113, 11076396 Closed in the default model.
MAR06271 | prostaglandin F2beta [cytosol] => prostaglandin F2beta [extracellular] | several | - | SLC22A10 | 12883891, 12856180, 11023036, 1554704, 18021224, 4553030, 793184, 8725559, 8781017, 12739169 Closed in the default model.
MAR06203 | HCO3- [cytosol] + prostaglandin F2beta [extracellular] + S-glutathionyl-2-4-dinitrobenzene [cytosol] => HCO3- [extracellular] + prostaglandin F2beta [cytosol] + S-glutathionyl-2-4-dinitrobenzene [extracellular] | several | - | SLCO1B1 | 14579113, 11076396 Closed in the default model.
MAR06204 | HCO3- [cytosol] + prostaglandin F2beta [extracellular] + S-glutathionyl-ethacrynic acid [cytosol] => HCO3- [extracellular] + prostaglandin F2beta [cytosol] + S-glutathionyl-ethacrynic acid [extracellular] | several | - | SLCO1B1 | 14579113, 11076396 Closed in the default model.
MAR06237 | GSH [cytosol] + HCO3- [cytosol] + prostaglandin F2beta [extracellular] => GSH [extracellular] + HCO3- [extracellular] + prostaglandin F2beta [cytosol] | several | - | SLCO2A1 | 11076394, 11076396, 14579113 Closed in the default model.
MAR06205 | glutathionyl-leukotriene C4 [cytosol] + HCO3- [cytosol] + prostaglandin G2 [extracellular] => glutathionyl-leukotriene C4 [extracellular] + HCO3- [extracellular] + prostaglandin G2 [cytosol] | several | - | SLCO1B1 | 14579113, 11076396 Closed in the default model.
MAR06272 | prostaglandin G2 [cytosol] => prostaglandin G2 [extracellular] | several | - | SLC22A10 | 12883891, 12856180, 11023036, 1554704, 18021224, 4553030, 793184, 8725559, 8781017, 12739169 Closed in the default model.
MAR06206 | HCO3- [cytosol] + prostaglandin G2 [extracellular] + S-glutathionyl-2-4-dinitrobenzene [cytosol] => HCO3- [extracellular] + prostaglandin G2 [cytosol] + S-glutathionyl-2-4-dinitrobenzene [extracellular] | several | - | SLCO1B1 | 14579113, 11076396 Closed in the default model.
MAR01306 | prostaglandin G2 [cytosol] => prostaglandin G2 [endoplasmic reticulum] | several | - | - | - Closed in the default model.
MAR06207 | HCO3- [cytosol] + prostaglandin G2 [extracellular] + S-glutathionyl-ethacrynic acid [cytosol] => HCO3- [extracellular] + prostaglandin G2 [cytosol] + S-glutathionyl-ethacrynic acid [extracellular] | several | - | SLCO1B1 | 14579113, 11076396 Closed in the default model.
MAR06238 | GSH [cytosol] + HCO3- [cytosol] + prostaglandin G2 [extracellular] => GSH [extracellular] + HCO3- [extracellular] + prostaglandin G2 [cytosol] | several | - | SLCO2A1 | 11076394, 11076396, 14579113 Closed in the default model.
MAR06208 | glutathionyl-leukotriene C4 [cytosol] + HCO3- [cytosol] + prostaglandin H2 [extracellular] => glutathionyl-leukotriene C4 [extracellular] + HCO3- [extracellular] + prostaglandin H2 [cytosol] | several | - | SLCO1B1 | 14579113, 11076396 Closed in the default model.
MAR06273 | prostaglandin H2 [cytosol] => prostaglandin H2 [extracellular] | several | - | SLC22A10 | 12883891, 12856180, 11023036, 1554704, 18021224, 4553030, 793184, 8725559, 8781017, 12739169 Closed in the default model.
MAR06209 | HCO3- [cytosol] + prostaglandin H2 [extracellular] + S-glutathionyl-2-4-dinitrobenzene [cytosol] => HCO3- [extracellular] + prostaglandin H2 [cytosol] + S-glutathionyl-2-4-dinitrobenzene [extracellular] | several | - | SLCO1B1 | 14579113, 11076396 Closed in the default model.
MAR01311 | prostaglandin H2 [cytosol] <=> prostaglandin H2 [endoplasmic reticulum] | several | - | - | -
MAR06210 | HCO3- [cytosol] + prostaglandin H2 [extracellular] + S-glutathionyl-ethacrynic acid [cytosol] => HCO3- [extracellular] + prostaglandin H2 [cytosol] + S-glutathionyl-ethacrynic acid [extracellular] | several | - | SLCO1B1 | 14579113, 11076396 Closed in the default model.
MAR06239 | GSH [cytosol] + HCO3- [cytosol] + prostaglandin H2 [extracellular] => GSH [extracellular] + HCO3- [extracellular] + prostaglandin H2 [cytosol] | several | - | SLCO2A1 | 11076394, 11076396, 14579113 Closed in the default model.
MAR08936 | HCO3- [cytosol] + prostaglandin H2 [extracellular] => HCO3- [extracellular] + prostaglandin H2 [cytosol] | several | - | SLCO2A1 | - Closed in the default model.
MAR06211 | glutathionyl-leukotriene C4 [cytosol] + HCO3- [cytosol] + prostaglandin I2 [extracellular] => glutathionyl-leukotriene C4 [extracellular] + HCO3- [extracellular] + prostaglandin I2 [cytosol] | several | - | SLCO1B1 | 14579113, 11076396 Closed in the default model.
MAR06274 | prostaglandin I2 [cytosol] => prostaglandin I2 [extracellular] | several | - | SLC22A10 | 12883891, 12856180, 11023036, 1554704, 18021224, 4553030, 793184, 8725559, 8781017, 12739169 Closed in the default model.
MAR06212 | HCO3- [cytosol] + prostaglandin I2 [extracellular] + S-glutathionyl-2-4-dinitrobenzene [cytosol] => HCO3- [extracellular] + prostaglandin I2 [cytosol] + S-glutathionyl-2-4-dinitrobenzene [extracellular] | several | - | SLCO1B1 | 14579113, 11076396 Closed in the default model.
MAR01309 | prostaglandin I2 [cytosol] => prostaglandin I2 [endoplasmic reticulum] | several | - | - | - Closed in the default model.
Formation of Prostaglandin I2 | prostaglandin I2 => 15-Keto-Prostaglandin F2A | cytosol | - | - | 21962087 Closed in the default model.
MAR06213 | HCO3- [cytosol] + prostaglandin I2 [extracellular] + S-glutathionyl-ethacrynic acid [cytosol] => HCO3- [extracellular] + prostaglandin I2 [cytosol] + S-glutathionyl-ethacrynic acid [extracellular] | several | - | SLCO1B1 | 14579113, 11076396 Closed in the default model.
MAR06240 | GSH [cytosol] + HCO3- [cytosol] + prostaglandin I2 [extracellular] => GSH [extracellular] + HCO3- [extracellular] + prostaglandin I2 [cytosol] | several | - | SLCO2A1 | 11076394, 11076396, 14579113 Closed in the default model.
MAR08937 | HCO3- [cytosol] + prostaglandin I2 [extracellular] => HCO3- [extracellular] + prostaglandin I2 [cytosol] | several | - | - | - Closed in the default model.
Resistance-Nodulation-Cell Division (Rnd) Tcdb:2.A.60.1.14 | glutathionyl-leukotriene C4 [cytosol] + HCO3- [cytosol] + Chenodeoxycholate [extracellular] => glutathionyl-leukotriene C4 [extracellular] + HCO3- [extracellular] + Chenodeoxycholate [cytosol] | several | - | SLCO1A2 | 11076394, 11076396, 14579113 Closed in the default model.
ATP-Binding Cassette (ABC) Tcdb:3.A.1.208.2 | ATP [cytosol] + H2O [cytosol] + Chenodeoxycholate [cytosol] => ADP [cytosol] + H+ [cytosol] + Pi [cytosol] + Chenodeoxycholate [extracellular] | several | - | ABCC2 | 14716480, 15209530, 15297262 Closed in the default model.
Glycoside-Pentoside-Hexuronide (Gph):Cation Symporter Tcdb:2.A.28.1.1 | 2 Na+ [extracellular] + Chenodeoxycholate [extracellular] => 2 Na+ [cytosol] + Chenodeoxycholate [cytosol] | several | - | SLC10A1 | 11076396, 11819755, 17404808, 6384004 Closed in the default model.
Facilitated Diffusion | Chenodeoxycholate [cytosol] => Chenodeoxycholate [endoplasmic reticulum] | several | - | - | 15975683 Closed in the default model.
Formation of Sulfochenodeoxycholate | PAPS + Chenodeoxycholate => H+ + PAP + sulfochenodeoxycholate | cytosol | - | SULT2A1 | 19131563, 16949895 Closed in the default model.
Resistance-Nodulation-Cell Division (Rnd) Tcdb:2.A.60.1.14 | HCO3- [cytosol] + S-glutathionyl-2-4-dinitrobenzene [cytosol] + Chenodeoxycholate [extracellular] => HCO3- [extracellular] + S-glutathionyl-2-4-dinitrobenzene [extracellular] + Chenodeoxycholate [cytosol] | several | - | SLCO1A2 | 11076394, 11076396, 14579113
Resistance-Nodulation-Cell Division (Rnd) Tcdb:2.A.60.1.14 | HCO3- [cytosol] + S-glutathionyl-ethacrynic acid [cytosol] + Chenodeoxycholate [extracellular] => HCO3- [extracellular] + S-glutathionyl-ethacrynic acid [extracellular] + Chenodeoxycholate [cytosol] | several | - | SLCO1A2 | 11076394, 11076396, 14579113 Closed in the default model.
Resistance-Nodulation-Cell Division (Rnd) Tcdb:2.A.60.1.5 | glutathionyl-leukotriene C4 [cytosol] + HCO3- [cytosol] + 10-HETE [extracellular] => 10-HETE [cytosol] + glutathionyl-leukotriene C4 [extracellular] + HCO3- [extracellular] | several | - | SLCO1B1 | 11076396, 14579113 Closed in the default model.
Transport of W-Hydroxyl Arachidonic Acid, Active Transport | 10-HETE [cytosol] + ATP [cytosol] + H2O [cytosol] => ADP [cytosol] + H+ [cytosol] + Pi [cytosol] + 10-HETE [extracellular] | several | - | - | 24653705, 9831619, 5555776, 23104810 Closed in the default model.
Resistance-Nodulation-Cell Division (Rnd) Tcdb:2.A.60.1.5 | HCO3- [cytosol] + S-glutathionyl-2-4-dinitrobenzene [cytosol] + 10-HETE [extracellular] => 10-HETE [cytosol] + HCO3- [extracellular] + S-glutathionyl-2-4-dinitrobenzene [extracellular] | several | - | SLCO1B1 | 11076396, 14579113 Closed in the default model.
Transport of W-Hydroxyl Arachidonic Acid, Diffusion | 10-HETE [cytosol] => 10-HETE [extracellular] | several | - | - | - Closed in the default model.
Resistance-Nodulation-Cell Division (Rnd) Tcdb:2.A.60.1.5 | HCO3- [cytosol] + S-glutathionyl-ethacrynic acid [cytosol] + 10-HETE [extracellular] => 10-HETE [cytosol] + HCO3- [extracellular] + S-glutathionyl-ethacrynic acid [extracellular] | several | - | SLCO1B1 | 11076396, 14579113 Closed in the default model.
Resistance-Nodulation-Cell Division (Rnd) Tcdb:2.A.60.1.2 | GSH [cytosol] + HCO3- [cytosol] + 10-HETE [extracellular] => 10-HETE [cytosol] + GSH [extracellular] + HCO3- [extracellular] | several | - | SLCO2A1 | 11076394, 11076396, 14579113 Closed in the default model.
Organic Anion Transporter 5 Utilized Transport | 10-HETE [extracellular] => 10-HETE [cytosol] | several | - | SLC22A10 | 11023036, 12739169, 12856180, 12883891, 1554704, 18021224, 4553030, 793184, 8725559, 8781017 Closed in the default model.
Transport of Lithocholate, Active Transport | ATP [cytosol] + H2O [cytosol] + lithocholate [cytosol] => ADP [cytosol] + H+ [cytosol] + lithocholate [extracellular] + Pi [cytosol] | several | 6.3.2.11 | ABCB11 or ABCC3 or ABCC11 | 19498215 Closed in the default model.
Transport of Lithocholate, Sodium Symport | lithocholate [cytosol] + Na+ [cytosol] <=> lithocholate [extracellular] + Na+ [extracellular] | several | - | SLC10A1 | 19498215
MAR06138 | bilirubin-bisglucuronoside [extracellular] + HCO3- [cytosol] + S-glutathionyl-ethacrynic acid [cytosol] => bilirubin-bisglucuronoside [cytosol] + HCO3- [extracellular] + S-glutathionyl-ethacrynic acid [extracellular] | several | - | SLCO1B1 | 14579113, 11076396 Closed in the default model.
MAR08631 | bilirubin-bisglucuronoside [extracellular] + HCO3- [cytosol] => bilirubin-bisglucuronoside [cytosol] + HCO3- [extracellular] | several | - | SLCO1B1 | - Closed in the default model.
MAR04862 | Pi [mitochondria] + succinate [cytosol] => Pi [cytosol] + succinate [mitochondria] | several | - | SLC25A10 | 14598172, 10585886, 4424886, 4441366, 5099217, 8329439
MAR06987 | succinate [cytosol] <=> succinate [peroxisome] | several | - | - | -
Transport of L-2-Aminoadipate | L-2-aminoadipate [extracellular] <=> L-2-aminoadipate [cytosol] | several | - | - | -
MAR04977 | acetoacetate [cytosol] + H+ [cytosol] => acetoacetate [mitochondria] + H+ [mitochondria] | several | - | SLC16A1 | 12739169, 18305372
Acetoacetate Intracellular Transport Unknown Mechanism | acetoacetate [cytosol] <=> acetoacetate [peroxisome] | several | 2.3.1.16 | - | -
Pyruvate Transport by Smct1 | Na+ [extracellular] + pyruvate [extracellular] => Na+ [cytosol] + pyruvate [cytosol] | several | - | SLC5A8 | - Closed in the default model.
MAR06013 | 2-hydroxybutyrate [cytosol] + retinoate [extracellular] => 2-hydroxybutyrate [extracellular] + retinoate [cytosol] | several | - | SLC16A8 or SLC16A6 or SLC16A7 or SLC16A3 or SLC16A1 or SLC16A4 or SLC16A5 | 12739169 Closed in the default model.
MAR05016 | (R)-3-hydroxybutanoate [cytosol] + H+ [cytosol] => (R)-3-hydroxybutanoate [mitochondria] + H+ [mitochondria] | several | - | SLC16A1 | 12739169, 18305372
MAR05015 | (R)-3-hydroxybutanoate [mitochondria] + H+ [inner mitochondria] => (R)-3-hydroxybutanoate [cytosol] + H+ [mitochondria] | several | - | - | -
MAR05442 | ATP [cytosol] + GSH [cytosol] + H2O [cytosol] => ADP [cytosol] + GSH [extracellular] + H+ [cytosol] + Pi [cytosol] | several | - | ABCC5 | -
MAR06231 | GSH [cytosol] + HCO3- [cytosol] + prostaglandin D2 [extracellular] => GSH [extracellular] + HCO3- [extracellular] + prostaglandin D2 [cytosol] | several | - | SLCO2A1 | 11076394, 11076396, 14579113 Closed in the default model.
MAR06236 | GSH [cytosol] + HCO3- [cytosol] + prostaglandin F2alpha [extracellular] => GSH [extracellular] + HCO3- [extracellular] + prostaglandin F2alpha [cytosol] | several | - | SLCO2A1 | 11076394, 11076396, 14579113 Closed in the default model.
MAR04940 | GSH [cytosol] + Pi [mitochondria] => GSH [mitochondria] + Pi [cytosol] | several | - | SLC25A10 | 15845418, 16600197, 9639574
MAR09014 | GSH [cytosol] => GSH [peroxisome] | several | - | - | -
MAR01035 | GSH [cytosol] <=> GSH [endoplasmic reticulum] | several | - | - | -
Utilized Transport | GSH [cytosol] => GSH [extracellular] | several | 1.8.1.9 | - | 15845416 Closed in the default model.
MAR08660 | cholate [extracellular] + 2 Na+ [extracellular] => cholate [cytosol] + 2 Na+ [cytosol] | several | - | SLC10A1 or SLC10A2 | - Closed in the default model.
MAR01666 | cholate [mitochondria] => cholate [cytosol] | several | 6.2.1.7 | SLC27A5 or SLC27A2 | 12543708
MAR01679 | 5beta-cholestane-3alpha,7alpha-diol [cytosol] => 5beta-cholestane-3alpha,7alpha-diol [mitochondria] | several | - | - | 12543708 Closed in the default model.
MAR01694 | 3alpha,7alpha-dihydroxy-5beta-cholestanate [cytosol] <=> 3alpha,7alpha-dihydroxy-5beta-cholestanate [mitochondria] | several | 2.3.1.176, 2.3.1.16 | ACAA1 or HADHB or MYO5B or ACAA2 | 12543708
Lipid, Flip-Flop Intracellular Transport | 3alpha,7alpha-dihydroxy-5beta-cholestanate [mitochondria] <=> 3alpha,7alpha-dihydroxy-5beta-cholestanate [peroxisome] | several | 4.1.1.34 | - | 12840657
MAR01695 | 3alpha,7alpha-dihydroxy-5beta-cholestanate [cytosol] <=> 3alpha,7alpha-dihydroxy-5beta-cholestanate [endoplasmic reticulum] | several | - | - | 12543708
MAR01696 | 3alpha,7alpha-dihydroxy-5beta-cholestanate [cytosol] + ATP [cytosol] + H2O [cytosol] => 3alpha,7alpha-dihydroxy-5beta-cholestanate [peroxisome] + ADP [cytosol] + H+ [cytosol] + Pi [cytosol] | several | - | ABCD3 | 17173541
MAR01701 | 25(R)DHCA-CoA [cytosol] <=> 25(R)DHCA-CoA [peroxisome] | several | - | - | 12543708
MAR01702 | 25(R)DHCA-CoA [endoplasmic reticulum] + 2 ATP [endoplasmic reticulum] + 2 H2O [endoplasmic reticulum] => 25(R)DHCA-CoA [peroxisome] + 2 ADP [endoplasmic reticulum] + 2 H+ [endoplasmic reticulum] + 2 Pi [endoplasmic reticulum] | several | - | - | 12543708, 17034878 Closed in the default model.
MAR01717 | chenodeoxycholoyl-CoA [cytosol] <=> chenodeoxycholoyl-CoA [peroxisome] | several | - | - | 10884298, 6469982
MAR01725 | chenodeoxycholoyl-CoA [cytosol] <=> chenodeoxycholoyl-CoA [endoplasmic reticulum] | several | - | - | 10884298, 6469982
MAR01744 | 5beta-cholestan-3alpha,7alpha,12alpha,24(S)-tetrol [cytosol] => 5beta-cholestan-3alpha,7alpha,12alpha,24(S)-tetrol [mitochondria] | several | - | - | 12543708
MAR01745 | 5beta-cholestan-3alpha,7alpha,24(S)-triol [cytosol] => 5beta-cholestan-3alpha,7alpha,24(S)-triol [mitochondria] | several | - | - | 12543708
MAR01752 | tetraHCA [mitochondria] => tetraHCA [cytosol] | several | - | - | 12543708
MAR01753 | 3,7,24THCA [mitochondria] => 3,7,24THCA [cytosol] | several | - | - | 12543708
MAR01758 | 25(R)TetraHCA-CoA [cytosol] => 25(R)TetraHCA-CoA [peroxisome] | several | - | - | 12543708
MAR01759 | 3,7,24THCA-CoA [cytosol] => 3,7,24THCA-CoA [peroxisome] | several | - | - | 12543708
MAR01764 | 27-hydroxycholesterol [cytosol] => 27-hydroxycholesterol [mitochondria] | several | - | - | - Closed in the default model.
MAR01772 | 5beta-cholestane-3alpha,7alpha,12alpha,26-tetrol [cytosol] => 5beta-cholestane-3alpha,7alpha,12alpha,26-tetrol [mitochondria] | several | - | - | 12543708 Closed in the default model.
MAR01774 | 5beta-cholestane-3alpha,7alpha,26-triol [cytosol] => 5beta-cholestane-3alpha,7alpha,26-triol [mitochondria] | several | - | - | 12543708 Closed in the default model.
MAR01854 | chenodiol [cytosol] <=> chenodiol [endoplasmic reticulum] | several | - | - | 15975683
MAR01857 | 2 ATP [peroxisome] + 2 H2O [peroxisome] + taurocholate [peroxisome] => 2 ADP [peroxisome] + 2 H+ [peroxisome] + 2 Pi [peroxisome] + taurocholate [extracellular] | several | - | - | 12663868, 14716480, 15209530, 15297262, 1599411, 17416343, 9068608
MAR01855 | Na+ [extracellular] + taurocholate [extracellular] => Na+ [cytosol] + taurocholate [cytosol] | several | - | SLC10A1 | 6469982 Closed in the default model.
Bile Acid Intracellular Transport | taurocholate [extracellular] => taurocholate [cytosol] | several | 6.2.1.5 | - | - Closed in the default model.
Bile Acid Transport by ABCa8 | ATP [cytosol] + H2O [cytosol] + taurocholate [extracellular] => ADP [cytosol] + H+ [cytosol] + Pi [cytosol] + taurocholate [cytosol] | several | - | ABCA8 | - Closed in the default model.
MAR01861 | 2 ATP [peroxisome] + 2 H2O [peroxisome] + taurochenodeoxycholate [peroxisome] => 2 ADP [peroxisome] + 2 H+ [peroxisome] + 2 Pi [peroxisome] + taurochenodeoxycholate [extracellular] | several | - | - | 15297262, 17416343 Closed in the default model.